One subsystem of 84521.17 (emmamglass/ProbioticsAndWomensHealth), a genome-scale metabolic model of Dolosicoccus paucivorans: 16 reactions and 22 genes.
The model file names no subsystems; reactions are grouped by the subsystem or pathway that their identifiers have in BiGG, VMH, KEGG or MetaCyc, so a group may be only a fragment of its pathway.
The model names genes by KEGG entries, such as adc:FOC79_00670. These are probably homologs, not this organism's own genes.

reaction | equation | compartment | EC | gene rule | PMID
Phosphoglucomutase | Ribose 1-phosphate <-> alpha-D-Ribose 5-phosphate | cytosol | 5.4.2.2, 5.4.2.7 | adc:FOC79_00670 or adc:FOC79_03630 or scou:SCORR_v1c07590 | -
Transketolase | D-Xylulose5-phosphate + alpha-D-Ribose 5-phosphate <-> Glyceraldehyde3-phosphate + Sedoheptulose7-phosphate | cytosol | 2.2.1.1 | abae:CL176_01840 | -
D-Fructose 6-phosphate:D-glyceraldehyde-3-phosphate glycolaldehyde transferase | D-Xylulose5-phosphate + D-Erythrose4-phosphate <-> Glyceraldehyde3-phosphate + 6-O-phosphonato-beta-D-fructofuranose | cytosol | 2.2.1.1 | abae:CL176_01840 | -
2-Dehydro-3-Deoxy-D-Gluconate-6-Phosphate D-Glyceraldehyde-3-Phosphate-Lyase | 2-Keto-3-deoxy-6-phosphogluconate <-> Pyruvate + Glyceraldehyde3-phosphate | cytosol | 4.1.2.-, 4.1.2.14 | sph:MGAS10270_Spy1172 | -
2-Deoxy-D-Ribose-5-Phosphate Acetaldehyde-Lyase (D-Glyceraldehyde-3-Phosphate-Forming) | deoxyribose-5-phosphate <-> Acetaldehyde + Glyceraldehyde3-phosphate | cytosol | 4.1.2.4 | faa:HMPREF0389_01009 | -
D-Arabino-Hex-3-Ulose-6-Phosphate Isomerase | D-arabino-6-Phospho-hex-3-ulose <-> 6-O-phosphonato-beta-D-fructofuranose | cytosol | 5.3.1.27 | clap:NCTC11466_04027 | -
2-Deoxy-D-ribose 1-phosphate 1,5-phosphomutase | deoxyribose-1-phosphate <-> deoxyribose-5-phosphate | cytosol | 5.4.2.7 | adc:FOC79_00670 | -
Deoxyribokinase | ADP + H+ + deoxyribose-5-phosphate <-> Thyminose + ATP | cytosol | 2.7.1.15 | tkr:C7K43_11655 or mbj:KQ51_01759 or sbg:SBG_1519 or jda:BW727_101156 or tkr:C7K43_01620 | -
Ribokinase | ATP + D-Ribose <-> ADP + H+ + ribose-5-phosphate | cytosol | 2.7.1.15 | tkr:C7K43_11655 or mbj:KQ51_01759 or sbg:SBG_1519 or jda:BW727_101156 or tkr:C7K43_01620 | -
5-phosphoribose pyrophosphorylase | ATP + ribose-5-phosphate <-> AMP + H+ + PRPP | cytosol | 2.7.6.1 | jda:BW727_101486 | -
5-phosphoribose isomerase | ribose-5-phosphate <-> D-Ribulose5-phosphate | cytosol | 5.3.1.6 | abae:CL176_10750 | -
Erythrose-4-Phosphate Epimerase | D-Ribulose5-phosphate <-> D-Xylulose5-phosphate | cytosol | 5.1.3.1 | auh:AWM75_07915 or vpi:BW732_07430 or lia:JL58_03770 | -
Phosphogluconate Dehydrogenase (Decarboxylating) | NADP + 6-Phospho-D-gluconate <-> NADPH + CO2 + D-Ribulose5-phosphate | cytosol | 1.1.1.351, 1.1.1.44 | abae:CL176_07675 or snu:SPNA45_01674 | -
6-phosphoglucose dehydrogenase | NADP + beta-D-Glucose 6-phosphate <-> NADPH + H+ + 6-phospho-D-glucono-1-5-lactone | cytosol | 1.1.1.49 | lpj:JDM1_2150 | -
6-Phosphogluconolactonase | 6-phospho-D-glucono-1-5-lactone + H2O <-> 6-Phospho-D-gluconate + H+ | cytosol | 3.1.1.31 | abae:CL176_08275 | -
ATP:2-dehydro-3-deoxy-D-gluconate 6-phosphotransferase | 2-keto-3-deoxygluconate + ATP <-> 2-Dehydro-3-deoxy-D-galactonate 6-phosphate + ADP + H+ | cytosol | 2.7.1.45 | ega:AL523_11645 | -

Genes: abae:CL176_01840, adc:FOC79_00670, adc:FOC79_03630, scou:SCORR_v1c07590, abae:CL176_08275, auh:AWM75_07915, vpi:BW732_07430, lia:JL58_03770, tkr:C7K43_11655, mbj:KQ51_01759, sbg:SBG_1519, jda:BW727_101156, tkr:C7K43_01620, lpj:JDM1_2150, abae:CL176_07675, snu:SPNA45_01674, ega:AL523_11645, sph:MGAS10270_Spy1172, faa:HMPREF0389_01009, clap:NCTC11466_04027, jda:BW727_101486, abae:CL176_10750

Subsystem: Pentose phosphate pathway